One subsystem of myb71 (jotech/gapseq), a genome-scale metabolic model of an organism or community that the file does not name: 3 reactions and 1 gene.

- ATP + D-Tagatose 6-phosphate => H+ + ADP + D-Tagatose 1,6-biphosphate in the cytosol. ATP:D-tagatose-6-phosphate 1-phosphotransferase (EC 2.7.1.11), no gene assigned. KEGG R03236; MetaNetX MNXR102509.
- H2O + Lactose-6-phosphate => beta-D-Glucose + 6-Phospho-D-galactose in the cytosol. Lactose 6-phosphate 6-phosphogalactohydrolase (EC 3.2.1.85), encoded by MYb71_2_2135. KEGG R03256, R06110; MetaNetX MNXR108051.
- H2O + Lactose-6-phosphate => D-Glucose + 6-Phospho-D-galactose in the cytosol. 6-phospho-beta-galactosidase (EC 3.2.1.85), encoded by MYb71_2_2135. MetaNetX MNXR116015.

Subsystem: lactose and galactose degradation I